Glycerolipid metabolism in Borrelia garinii BgVir
Subsystem of Path2Models BMID000000142324, a genome-scale metabolic model of Borrelia garinii BgVir. It holds 4 reactions and 3 genes.
The model assigns no subsystems; reactions are grouped by the KEGG pathway of their KEGG reaction, so a group may be only a fragment of its pathway. Arrows are two-way because the pipeline did not curate directions.

- a 1,2-diacylglycerol-3-phosphate + CoA <-> 1-acyl-sn-glycerol 3-phosphate + acyl-CoA in the intracellular. acyl-CoA:1-acyl-sn-glycerol-3-phosphate 2-O-acyltransferase (EC 2.3.1.51), encoded by KK9_RS00185 [KK9_0037].
- CoA + 1-acyl-sn-glycerol 3-phosphate <-> acyl-CoA + sn-glycerol 3-phosphate(2-) in the intracellular. acyl-CoA:sn-glycerol-3-phosphate 1-O-acyltransferase (EC 2.3.1.15), encoded by KK9_RS01585 [KK9_0331].
- H(+) + sn-glycerol 3-phosphate(2-) + ADP <-> ATP + alditol in the intracellular. ATP:glycerol 3-phosphotransferase (EC 2.7.1.30), encoded by glpK [KK9_0245].
- H2O + sn-glycerol 3-phosphate(2-) <-> alditol + phosphate in the intracellular. sn-glycerol-3-phosphate phosphohydrolase (EC 3.1.3.21), encoded by glpK [KK9_0245].